ecoli_k12 (kshitijtandon/fisabio-gapseq-workshop): acrylate degradation
Organism: an organism or community that the file does not name
10 reactions and 6 genes.

- 3-Hydroxypropanoyl-CoA <-> H2O + Acrylyl-CoA in the cytosol. 3-Hydroxypropionyl-CoA hydro-lyase (EC 4.2.1.17), encoded by (NP_415911.1 or NP_415912.1) and (NP_416843.1 or NP_418288.1). KEGG R03045; MetaNetX MNXR100691.
- H2O + 3-Hydroxypropanoyl-CoA -> 2 H+ + CoA + Hydracrylic acid in the cytosol. rxn02260 (EC 3.1.2.4), encoded by NP_415911.1. KEGG R03157; MetaNetX MNXR107991.
- NAD + Hydracrylic acid <-> H+ + NADH + 3-Oxopropanoate in the cytosol. 3-hydroxypropanoate:NAD+ oxidoreductase (EC 1.1.1.59), encoded by NP_414845.1. KEGG R01608; MetaNetX MNXR94902.
- NAD + CoA + 3-Oxopropanoate -> CO2 + NADH + Acetyl-CoA in the cytosol. 3-Oxopropanoate:NAD+ oxidoreductase (decarboxylating, CoA-acetylating) (EC 1.2.1.18), encoded by NP_415903.4. KEGG R00705; MetaNetX MNXR101665.
- NADP + CoA + 3-Oxopropanoate -> CO2 + NADPH + Acetyl-CoA in the cytosol. 3-Oxopropanoate:NADP+ oxidoreductase (decarboxylating, CoA-acetylating) (EC 1.2.1.18), encoded by NP_415903.4. KEGG R00706; MetaNetX MNXR106650.
- NADP + CoA + 3-Oxopropanoate <-> H+ + NADPH + Malonyl-CoA in the cytosol. 3-oxopropanoate:NADP+ oxidoreductase (CoA-malonylating) (EC 1.2.1.18), encoded by NP_415903.4. KEGG R00740; MetaNetX MNXR106663.
- H2O + 3-Hydroxypropanoyl-CoA -> 2 H+ + CoA + Hydracrylic acid in the cytosol. rxn02261 (EC 3.1.2.4), encoded by NP_415911.1. KEGG R03158; MetaNetX MNXR94900.
- H2O + 3-Hydroxyisobutyryl-CoA -> 2 H+ + CoA + 3-Hydroxyisobutyrate in the cytosol. 3-Hydroxy-2-methylpropanoyl-CoA hydrolase (EC 3.1.2.4), encoded by NP_415911.1. KEGG R03352; MetaNetX MNXR108112.
- H2O + (S)-3-Hydroxyisobutyryl-CoA -> H+ + CoA + 3-Hydroxyisobutyrate in the cytosol. (S)-3-Hydroxyisobutyryl-CoA hydrolase (EC 3.1.2.4), encoded by NP_415911.1.
- H2O + 3-Hydroxyisobutyryl-CoA -> 2 H+ + CoA + (2R)-3-hydroxy-2-methylpropanoate in the cytosol. 3-Hydroxy-2-methylpropanoyl-CoA hydrolase (EC 3.1.2.4), encoded by NP_415911.1.

Genes: NP_415903.4, NP_414845.1, NP_415911.1, NP_415912.1, NP_416843.1, NP_418288.1